Reactions with no subsystem in Enterococcus faecium HF50204
Subsystem of AGORA2 Enterococcus faecium HF50204, a genome-scale metabolic model of Enterococcus faecium HF50204, version 2.01. It holds 6 reactions and 6 genes.

1. ATP synthase (four protons for one ATP) (ATPS4), EC 3.6.3.14
   ADP [cytosol] + 4 proton [extracellular space] + hydrogenphosphate [cytosol] -> ATP [cytosol] + Water [cytosol] + 3 proton [cytosol]
   Genes: SSC_RS08900 and unknown gene and SSC_RS08905 and unknown gene and SSC_RS08895 and unknown gene and SSC_RS08910 and SSC_RS08915 and unknown gene

2. frdo (FRDO), EC 1.18.1.2
   Reduced ferredoxin + Nicotinamide adenine dinucleotide phosphate -> Oxidized ferredoxin + proton + Nicotinamide adenine dinucleotide phosphate - reduced  (cytosol)

3. NADH dehydrogenase (menaquinone-8 & 0 protons) (NADH10), EC 1.6.5.3
   proton + Menaquinone 8 + Nicotinamide adenine dinucleotide - reduced -> Menaquinol 8 + Nicotinamide adenine dinucleotide  (cytosol)
   Genes: SSC_RS10175

4. NADH dehydrogenase (ubiquinone-8 ) (NADH5), EC 1.6.5.3
   proton + Nicotinamide adenine dinucleotide - reduced + Ubiquinone-8 -> Nicotinamide adenine dinucleotide + Ubiquinol-8  (cytosol)
   Genes: SSC_RS10175

5. NADH dehydrogenase (demethylmenaquinone-8 & 0 protons) (NADH9), EC 1.6.5.3
   2-Demethylmenaquinone 8 + proton + Nicotinamide adenine dinucleotide - reduced -> 2-Demethylmenaquinol 8 + Nicotinamide adenine dinucleotide  (cytosol)
   Genes: SSC_RS10175

6. bio1
   0.0079397 10-Formyltetrahydrofolate + 0.0079397 2-Demethylmenaquinone 8 + 0.0079397 5-Methyltetrahydrofolate + 0.0079397 acyl carrier protein + 0.0018061 Peptidoglycan polymer (n subunits) + 0.0079397 Adenosylcobalamin + 0.0018061 Anteisoheptadecanoyllipoteichoic acid (n=24), linked, unsubstituted + 0.0018061 Anteisoheptadecanoyllipoteichoic acid (n=24), linked, N-acetyl-D-glucosamine + 0.0018061 Anteisoheptadecanoyllipoteichoic acid (n=24), linked, D-alanine substituted + 0.0018061 Anteisoheptadecanoyllipoteichoic acid (n=24), linked, glucose substituted + 0.26756 L-alanine + 0.0079397 S-Adenosyl-L-methionine + 0.1934 L-arginine + 0.14833 L-asparagine + 0.14833 L-aspartate + 41.2914 ATP + 0.0079397 calcium(2+) + 0.0079397 Chloride + 0.0085871 cardiolipin (tetraoctadecanoyl, n-C18:0) + 0.0085871 cardiolipin (14-methyl-hexadecanoyl, anteiso-C17) + 0.0085871 cardiolipin (15-methyl-hexadecanoyl, iso-C17) + 0.0079397 Coenzyme A + 0.0079397 Co2+ + 0.026124 CTP + 0.0079397 Cu2+ + 0.056954 L-cysteine + 0.016475 dATP + 0.010401 dCTP + 0.010401 dGTP + DNA replication + 0.016475 dTTP + 0.0079397 Flavin adenine dinucleotide oxidized + 0.0079397 Fe2+ + 0.0079397 Fe3+ + 0.261 L-glutamine + 0.261 L-glutamate + 0.40933 Glycine + 0.0018061 glycerol teichoic acid (n=45), linked, unsubstituted + 0.0018061 glycerol teichoic acid (n=45), linked, D-ala substituted + 0.0018061 glycerol teichoic acid (n=45), linked, glucose substituted + 0.0079397 Reduced glutathione + 0.042403 GTP + 41.257 proton + 0.081948 L-histidine + 0.0018061 Isoheptadecanoyllipoteichoic acid (n=24), linked, unsubstituted + 0.0018061 Isoheptadecanoyllipoteichoic acid (n=24), linked, N-acetyl-D-glucosamine + 0.0018061 Isoheptadecanoyllipoteichoic acid (n=24), linked, D-alanine substituted + 0.0018061 Isoheptadecanoyllipoteichoic acid (n=24), linked, glucose substituted + 0.27043 L-isoleucine + 0.0079397 potassium + 0.34746 L-leucine + 0.3237 L-lysine + 0.1135 L-methionine + 0.0079397 magnesium + 0.0079397 Mn2+ + 0.0079397 Menaquinone 8 + 0.0079397 Nicotinamide adenine dinucleotide + 0.0079397 Nicotinamide adenine dinucleotide phosphate + 0.0085871 phosphatidylethanolamine (dioctadecanoyl, n-C18:0) + 0.0085871 Phosphatidylethanolamine (14-methyl-hexadecanoyl, anteiso-C17) + 0.0085871 Phosphatidylethanolamine (15-methyl-hexadecanoyl, iso-C17) + 0.0085871 Phosphatidylglycerol (dioctadecanoyl, n-C18:0) + 0.0085871 Phosphatidylglycerol (14-methyl-hexadecanoyl, anteiso-C17) + 0.0085871 Phosphatidylglycerol (15-methyl-hexadecanoyl, iso-C17) + 0.17619 L-phenylalanine + 0.0079397 Protoheme + 0.16103 L-proline + Protein biosynthesis + 0.0079397 Putrescine + 0.0079397 Pyridoxal 5-phosphate + 0.0079397 Ubiquinone-8 + 0.0079397 Riboflavin + RNA transcription + 0.21675 L-serine + 0.0079397 Siroheme + 0.0079397 sulfate + 0.0079397 Spermidine + 0.0018061 Stearoyllipoteichoic acid (n=24), linked, unsubstituted + 0.0018061 Stearoyllipoteichoic acid (n=24), linked, N-acetyl-D-glucosamine + 0.0018061 Stearoyllipoteichoic acid (n=24), linked, D-alanine substituted + 0.0018061 Stearoyllipoteichoic acid (n=24), linked, glucose substituted + 0.0018061 minor teichoic acid (acetylgalactosamine glucose phosphate, n=30) + 0.0079397 5,6,7,8-Tetrahydrofolate + 0.0079397 Thiamine diphosphate + 0.18684 L-threonine + 0.054496 L-tryptophan + 0.11104 L-tyrosine + 0.0018061 Undecaprenyl diphosphate + 0.028225 UTP + 0.30772 L-valine + 0.0079397 Zinc -> 0.0072242 Peptidoglycan polymer (n-1 subunits) + 41.257 ADP + 0.0079397 apoprotein + Produced biomass + 0.0079397 Cobinamide + 0.0079397 5,6-Dimethylbenzimidazole + 45.354 Water + 41.2491 hydrogenphosphate + 0.1849 Diphosphate  (cytosol)